1203593.0 (lanl/friendlyNets): Vitamin B6 metabolism
Organism: Veillonella sp. HPA0037
4 reactions and 2 genes.
The model file names no subsystems; reactions are grouped by the subsystem or pathway that their identifiers have in BiGG, VMH, KEGG or MetaCyc, so a group may be only a fragment of its pathway.

1. ATP:pyridoxal 5'-phosphotransferase, EC 2.7.1.35
   Pyridoxal + ATP → Pyridoxal phosphate + ADP + H+  (cytosol)
   Genes: EPD77171.1

2. O-Phospho-4-hydroxy-L-threonine phospho-lyase (adding water), EC 4.2.3.1
   4-(Phosphonooxy)-threonine + H2O → 4-Hydroxy-L-threonine + Phosphate  (cytosol)
   Genes: EPD79780.1

3. ATP:pyridoxine 5'-phosphotransferase, EC 2.7.1.-, 2.7.1.35
   Pyridoxol + ATP → Pyridoxine phosphate + ADP + H+  (cytosol)
   Genes: EPD77171.1

4. ATP:pyridoxal 5'-phosphotransferase, EC 2.7.1.35
   PM + ATP → Pyridoxamine phosphate + ADP + H+  (cytosol)
   Genes: EPD77171.1

Genes: EPD77171.1, EPD79780.1